Pathway: Sulfur cycle - Kozakia baliensis
KEGG pathway kba01320
Organism: Kozakia baliensis (Prokaryotes > Bacteria > Alphaproteobacteria > Kozakia)
Derived from the reference map by orthology, which does not show that the pathway is active here.
Only part of this genome's gene assignments is listed here.
Class: Pathway map

Assimilatory sulfate reduction, sulfate => H2S (module M00176, partly present)
1) Sulfate => Adenylyl sulfate. ATP + Sulfate <=> Diphosphate + Adenylyl sulfate (R00529, EC 2.7.7.4). Catalysed by bifunctional enzyme CysN/CysC: A0U89_01170; sulfate adenylyltransferase subunit 2: A0U89_01175.
2) Adenylyl sulfate => 3'-Phosphoadenylyl sulfate. ATP + Adenylyl sulfate <=> ADP + 3'-Phosphoadenylyl sulfate (R00509, EC 2.7.1.25). Catalysed by bifunctional enzyme CysN/CysC: A0U89_01170.
3) 3'-Phosphoadenylyl sulfate => Sulfite. Thioredoxin + 3'-Phosphoadenylyl sulfate <=> Thioredoxin disulfide + Sulfite + Adenosine 3',5'-bisphosphate (R02021, EC 1.8.4.8). Catalysed by phosphoadenosine phosphosulfate reductase: A0U89_01180.
4) Sulfite => Hydrogen sulfide. Hydrogen sulfide + 3 NADP+ + 3 H2O <=> Sulfite + 3 NADPH + 3 H+ (R00858, EC 1.8.1.2). Catalysed by sulfite reductase (NADPH) hemoprotein beta-component: A0U89_05875.

Further reactions
  Hydrogen sulfide => L-Cysteine. O-Acetyl-L-serine + Hydrogen sulfide <=> L-Cysteine + Acetate (R00897, EC 2.5.1.47). Catalysed by cysteine synthase: A0U89_11060, A0U89_11630.

Other genes on the map
  A0U89_13645: quinol oxidase [K05908; EC 1.8.5.2]

Modules complete in this genome
  Cysteine biosynthesis, serine => cysteine (M00021)
